Cardiolipin Biosynthesis CL(i-12:0/i-17:0/i-14:0/a-25:0)[rac] (SMP0521494)

Organism: Mus musculus
Category: Metabolite Pathway / Metabolic

Reactions among these elements:
1. Dihydroxyacetone phosphate + NADH => Glycerol 3-phosphate + NAD; catalyst: Glycerol-3-phosphate dehydrogenase [NAD(+)], cytoplasmic (Gpd1)
2. Isododecanoyl-CoA + Glycerol 3-phosphate => Coenzyme A + LysoPA(i-12:0/0:0); catalyst: Glycerol-3-phosphate acyltransferase
3. LysoPA(i-12:0/0:0) + Isoheptadecanoyl-CoA => PA(i-12:0/i-17:0) + Coenzyme A; catalyst: 1-Acyl-sn-glycerol-3-phosphate acyltransferase epsilon
4. Cytidine triphosphate + PA(i-12:0/i-17:0) => Pyrophosphate + CDP-DG(i-12:0/i-17:0); catalyst: Phosphatidate cytidylyltransferase 2
5. CDP-DG(i-12:0/i-17:0) + Glycerol 3-phosphate => PGP(i-12:0/i-17:0) + Cytidine monophosphate; catalyst: CDP-diacylglycerol--glycerol-3-phosphate 3-phosphatidyltransferase, mitochondrial

Proteins:
Glycerol-3-phosphate dehydrogenase [NAD(+)], cytoplasmic (Gpd1, P13707); 1-Acyl-sn-glycerol-3-phosphate acyltransferase epsilon (Agpat5, Q9D1E8); Phosphatidate cytidylyltransferase 2 (Cds2, Q99L43); CDP-diacylglycerol--glycerol-3-phosphate 3-phosphatidyltransferase, mitochondrial (Pgs1, Q8BHF7); Phosphatidylglycerophosphatase and protein-tyrosine phosphatase 1 (Ptpmt1, Q66GT5)

Metabolites:
CDP-DG(i-12:0/i-17:0); CDP-DG(i-14:0/a-25:0); Cytidine monophosphate; Cytidine triphosphate; Dihydroxyacetone phosphate; Glycerol 3-phosphate; Isododecanoyl-CoA; Isoheptadecanoyl-CoA; LysoPA(i-12:0/0:0); NAD; NADH; PA(i-12:0/i-17:0); PG(16:0/16:0); PGP(i-12:0/i-17:0)

Description:
Cardiolipin (CL) is an important component of the inner mitochondrial membrane where it constitutes about 20% of the total lipid composition. It is essential for the optimal function of numerous enzymes that are involved in mitochondrial energy metabolism (Wikipedia). Cardiolipin biosynthesis occurs mainly in the mitochondria, but there also exists an alternative synthesis route for CDP-diacylglycerol that takes place in the endoplasmic reticulum. This second route may supplement this pathway. All membrane-localized enzymes are coloured dark green in the image. First, dihydroxyacetone phosphate (or glycerone phosphate) from glycolysis is used by the cytosolic enzyme glycerol-3-phosphate dehydrogenase [NAD(+)] to synthesize sn-glycerol 3-phosphate. Second, the mitochondrial outer membrane enzyme glycerol-3-phosphate acyltransferase esterifies an acyl-group to the sn-1 position of sn-glycerol 3-phosphate to form 1-acyl-sn-glycerol 3-phosphate (lysophosphatidic acid or LPA). Third, the enzyme 1-acyl-sn-glycerol-3-phosphate acyltransferase converts LPA into phosphatidic acid (PA or 1,2-diacyl-sn-glycerol 3-phosphate) by esterifying an acyl-group to the sn-2 position of the glycerol backbone. PA is then transferred to the inner mitochondrial membrane to continue cardiolipin synthesis. Fourth, magnesium-dependent phosphatidate cytidylyltransferase catalyzes the conversion of PA into CDP-diacylglycerol. Fifth, CDP-diacylglycerol--glycerol-3-phosphate 3-phosphatidyltransferase synthesizes phosphatidylglycerophosphate (PGP). Sixth, phosphatidylglycerophosphatase and protein-tyrosine phosphatase dephosphorylates PGP to form phosphatidylglycerol (PG). Last, cardiolipin synthase catalyzes the synthesis of cardiolipin by transferring a phosphatidyl group from a second CDP-diacylglycerol to PG. It requires a divalent metal cation cofactor.

References:
PMID 3027100, PMID 3755721, PMID 3015943, PMID 1721057, PMID 16682971, PMID 16141072